Transport, Mitochondrial in an organism or community that the file does not name
Subsystem of model1 (xw685813-arch/ecixeh674), a genome-scale metabolic model of an organism or community that the file does not name. It holds 10 reactions and 2 genes.
The model file names no subsystems; reactions are grouped by the subsystem or pathway that their identifiers have in BiGG, VMH, KEGG or MetaCyc, so a group may be only a fragment of its pathway.

1. O2 transport via diffusion
   O2 [extracellular space] -> O2 [cytosol]

2. iron (II) transport via diffusion (extracellular to periplasm)
   Fe2+ [cytosol] <-> Fe2+ [extracellular space]
   Genes: yuan-3zusi.CDS.1587

3. Inorganic phosphate transporter, EC 2.A.20.-.-
   Phosphate [cytosol] + H+ [cytosol] -> Phosphate [extracellular space] + H+ [extracellular space]
   Genes: yuan-3zusi.CDS.2941

4. L-asparagine transport in via proton symport
   L-Asparagine [extracellular space] + H+ [extracellular space] <-> L-Asparagine [cytosol] + H+ [cytosol]

5. TYRt6, EC 2.A.3.1.-
   L-Tyrosine [extracellular space] + H+ [extracellular space] <-> L-Tyrosine [cytosol] + H+ [cytosol]

6. THRt2
   L-Threonine [extracellular space] + H+ [extracellular space] <-> L-Threonine [cytosol] + H+ [cytosol]

7. L-valine transport in via proton symport
   H+ [extracellular space] + L-Valine [extracellular space] <-> L-Valine [cytosol] + H+ [cytosol]

8. L-methionine reversible transport via proton symport
   H+ [extracellular space] + L-Methionine [extracellular space] <-> L-Methionine [cytosol] + H+ [cytosol]

9. SERt2, EC 2.A.42.-.-
   L-Serine [extracellular space] + H+ [extracellular space] <-> H+ [cytosol] + L-Serine [cytosol]

10. Aspartate-H+ symport
   H+ [extracellular space] + L-Aspartate [extracellular space] <-> H+ [cytosol] + L-Aspartate [cytosol]